Sulfur metabolism - Listeria monocytogenes WSLC1001 (serotype 1/2a)
KEGG pathway lmow00920
Organism: Listeria monocytogenes WSLC1001 (serotype 1/2a) (Prokaryotes > Bacteria > Bacilli > Listeria)
Projected from a reference pathway through KEGG orthologs, so not all of it need apply to this organism.
Class: Metabolism > Energy metabolism

## Cysteine biosynthesis, serine => cysteine (module M00021, complete in this genome)
1. L-Serine => O-Acetyl-L-serine. L-Serine + Acetyl-CoA <=> O-Acetyl-L-serine + CoA (R00586, EC 2.3.1.30). Catalysed by serine O-acetyltransferase: AX10_09720.
2. O-Acetyl-L-serine + Hydrogen sulfide => L-Cysteine. O-Acetyl-L-serine + Hydrogen sulfide <=> L-Cysteine + Acetate (R00897, EC 2.5.1.47). Catalysed by cysteine synthase: AX10_09570.

## Further reactions
* 3'-Phosphoadenylyl sulfate => Adenylyl sulfate. 3'-Phosphoadenylyl sulfate + H2O <=> Adenylyl sulfate + Orthophosphate (R00508, EC 3.1.3.7). Catalysed by bifunctional oligoribonuclease and PAP phosphatase NrnA: AX10_01960.
* O-Succinyl-L-homoserine + Hydrogen sulfide => Succinate + L-Homocysteine. O-Succinyl-L-homoserine + Hydrogen sulfide <=> L-Homocysteine + Succinate (R01288, EC 2.5.1.48). Catalysed by cystathionine gamma-synthase: AX10_02495.
* L-Homoserine => O-Succinyl-L-homoserine. Succinyl-CoA + L-Homoserine <=> CoA + O-Succinyl-L-homoserine (R01777, EC 2.3.1.46). Catalysed by homoserine O-acetyltransferase/O-succinyltransferase: AX10_11490.
* Alkanesulfonate => Sulfite. Alkanesulfonate + Reduced FMN + Oxygen <=> Aldehyde + FMN + Sulfite + H2O (R07210, EC 1.14.14.5). Catalysed by FMN reductase: AX10_05730.
* Methanesulfonic acid => Sulfite. Methanesulfonic acid + Reduced FMN + Oxygen <=> FMN + Sulfite + H2O + Formaldehyde (R10206, EC 1.14.14.34, 1.14.14.5). Catalysed by FMN reductase: AX10_05730.

## Modules complete in this genome
* Cysteine biosynthesis, serine => cysteine (M00021)
